Fatty acid biosynthesis in Escherichia coli 2853500
Subsystem of AGORA2 Escherichia coli 2853500, a genome-scale metabolic model of Escherichia coli 2853500, version 2.01. It holds 3 reactions and 2 genes.

reaction | equation | compartment | EC | gene rule | PMID
HOPC4OR: 3-Hydroxy-OPC4-CoA :NAD+ Oxidoreductase | 3-Hydroxy-OPC4-CoA + NAD+ ⇌ 3-Oxo-OPC4-CoA + H+ + NADH | cytosol | - | EC2853500_RS10145 or EC2853500_RS02750 | -
HOPC6OR: 3-Hydroxy-OPC6-CoA:NAD+ Oxidoreductase | 3-Hydroxy-OPC6-CoA + NAD+ ⇌ 3-Oxo-OPC6-CoA + H+ + NADH | cytosol | - | EC2853500_RS02750 or EC2853500_RS10145 | -
HOPC8OR: 3-Hydroxy-OPC8-CoA:NAD+ Oxidoreductase | 3-Hydroxy-OPC8-CoA + NAD+ ⇌ 3-Oxo-OPC8-CoA + H+ + NADH | cytosol | - | EC2853500_RS10145 or EC2853500_RS02750 | -